One subsystem of MycoTube_base (Unsaif/metabolic_modelling_advancements), a genome-scale metabolic model of an organism or community that the file does not name: 16 reactions and 15 genes.
The model file names no subsystems; reactions are grouped by the subsystem or pathway that their identifiers have in BiGG, VMH, KEGG or MetaCyc, so a group may be only a fragment of its pathway.

- Acetyl-CoA + L-Homoserine ⇌ CoA + O Acetyl L homoserine in the cytosol. Homoserine O trans acetylase (EC 2.3.1.31), encoded by NP_217858.1.
- Hydrogen sulfide + O Acetyl L homoserine → Acetate + H+ + L-Homocysteine in the cytosol. O acetylhomoserine  thiol  lyase (EC 2.5.1.49), no gene assigned.
- S-Adenosyl-L-homocysteine + H2O ⇌ Adenosine + L-Homocysteine in the cytosol. Adenosylhomocysteinase (EC 3.3.1.1), encoded by NP_217765.1.
- L-Homocysteine + L-Serine → L-Cystathionine + H2O in the cytosol. Cystathionine beta synthase (EC 4.2.1.22), encoded by YP_177782.1.
- L-Cystathionine + H2O → L-Homocysteine + Ammonium + Pyruvate in the cytosol. Cystathionine b-lyase (EC 4.4.1.8), encoded by NP_214589.1 or NP_216810.1 or NP_217857.1.
- S-Adenosyl-L-methionine + L-Homocysteine → S-Adenosyl-L-homocysteine + H+ + L-Methionine in the cytosol. Homocysteine S-methyltransferase (EC 2.1.1.10), encoded by NP_216974.1 or YP_177733.1.
- S-Adenosyl-L-homocysteine + H2O → Adenine + S-Ribosyl-L-homocysteine in the cytosol. S-adenosylhomocysteine nucleosidase (EC 3.2.2.9), encoded by NP_214605.1.
- ATP + H2O + L-Methionine → S-Adenosyl-L-methionine + Phosphate + Diphosphate in the cytosol. Methionine adenosyltransferase (EC 2.5.1.6), encoded by NP_215908.1.
- Hydrogen peroxide + L-Methionine → H2O + L-Methionine Sulfoxide in the cytosol. Methionine oxidation (spontaneous), spontaneous (no gene).
- L-Methionine Sulfoxide + Reduced thioredoxin → H2O + L-Methionine + Oxidized thioredoxin in the cytosol. L-methionine-S-oxide reductase (EC 1.8.4.14), encoded by NP_214651.1.
- Hydrogen peroxide + L-Methionine → H2O + L-methionine-R-sulfoxide in the cytosol. Methionine oxidation 2 (spontaneous), spontaneous (no gene).
- L-methionine-R-sulfoxide + Reduced thioredoxin → H2O + L-Methionine + Oxidized thioredoxin in the cytosol. L-methionine-R-sulfoxide reductase (EC 1.8.4.14), encoded by NP_217190.1.
- 5-Methyltetrahydrofolate + L-Homocysteine → H+ + L-Methionine + 5,6,7,8-Tetrahydrofolate in the cytosol. Methionine synthase (EC 2.1.1.13), encoded by NP_216640.1.
- L-Homoserine + Succinyl-CoA → CoA + O-Succinyl-L-homoserine in the cytosol. Homoserine O-succinyltransferase (EC 2.3.1.46), no gene assigned.
- L-Cysteine + O-Succinyl-L-homoserine → L-Cystathionine + H+ + Succinate in the cytosol. O-succinylhomoserine lyase (L-cysteine) (EC 2.5.1.48), encoded by NP_214905.1 and NP_215595.1.
- H2O + O-Succinyl-L-homoserine → 2-Oxobutanoate + H+ + Ammonium + Succinate in the cytosol. O succinylhomoserine lyase  elimination   reversible (EC 4.2.99.9), encoded by NP_214905.1 and NP_215595.1.

Subsystem: Methionine Metabolism